One subsystem of SGB_006 (petemeng/metagenomics-best-practices), a genome-scale metabolic model of an organism or community that the file does not name: 4 reactions and 4 genes.

1. L-Glutamate:NADP+ oxidoreductase (deaminating), EC 1.4.1.3, 1.4.1.4
   H2O + NADP + L-Glutamate ⇌ H+ + NADPH + NH3 + 2-Oxoglutarate  (cytosol)
   Genes: (SGB_006__k141_10134_5 or SGB_006__k141_44908_5) and SGB_006__k141_42138_3

2. L-Glutamate:ammonia ligase (ADP-forming), EC 6.3.1.2
   ATP + NH3 + L-Glutamate → Phosphate + H+ + ADP + L-Glutamine  (cytosol)
   Genes: SGB_006__k141_30533_6

3. glutamine synthetase, putative, EC 6.3.1.2
   ATP + NH3 + Undecaprenyl-diphospho-N-acetylmuramoyl-(N-acetylglucosamine)-L-alanyl-D-glutamyl-L-lysyl-D-alanyl-D-alanine → Phosphate + H+ + ADP + Undecaprenyl-diphospho-N-acetylmuramoyl-(N-acetylglucosamine)-L-alanyl-D-glutaminyl-L-lysyl-D-alanyl-D-alanine  (cytosol)
   Genes: SGB_006__k141_30533_6

4. glutamine synthetase, putative, EC 6.3.1.2
   ATP + NH3 + Undecaprenyl-diphospho-N-acetylmuramoyl--N-acetylglucosamine-L-ala-D-glu-meso-2-6-diaminopimeloyl-D-ala-D-ala → Phosphate + H+ + ADP + Undecaprenyl-diphospho-N-acetylmuramoyl-(N-acetylglucosamine)-L-alanyl-D-glutaminyl-meso-2,6-diaminopimeloyl-D-alanyl-D-alanine  (cytosol)
   Genes: SGB_006__k141_30533_6

Genes: SGB_006__k141_10134_5, SGB_006__k141_44908_5, SGB_006__k141_42138_3, SGB_006__k141_30533_6

Subsystem: ammonia assimilation cycle II